# De Novo Triacylglycerol Biosynthesis TG(i-24:0/15:0/i-13:0) (SMP0108047, PW109088)

Organism: Rattus norvegicus
Category: Metabolic

## Steps
1. NADH + Dihydroxyacetone phosphate + Hydrogen Ion => NAD + Glycerol 3-phosphate; enzyme: Glycerol-3-phosphate dehydrogenase [NAD(+)], cytoplasmic (Gpd1l)
2. Isotetracosanoyl-CoA + Glycerol 3-phosphate => Coenzyme A + LPA(i-24:0/0:0); enzyme: Glycerol-3-phosphate acyltransferase 2, mitochondrial (Gpat2)
3. Transport: LPA(i-24:0/0:0) [Mitochondrial Outer Membrane] => LPA(i-24:0/0:0) [Endoplasmic Reticulum Membrane]
4. Pentadecanoyl-CoA + LPA(i-24:0/0:0) => Coenzyme A + PA(i-24:0/15:0); enzyme: 1-acylglycerol-3-phosphate O-acyltransferase 1
5. Water + PA(i-24:0/15:0) => DG(i-24:0/15:0/0:0) + Phosphate; enzyme: Lipin 2
6. Isotridecanoyl-CoA + DG(i-24:0/15:0/0:0) => Coenzyme A + TG(i-24:0/15:0/i-13:0); enzyme: Diacylglycerol O-acyltransferase (Dgat1)

## Linked pathways
Glycolysis via Dihydroxyacetone phosphate

## Proteins
Glycerol-3-phosphate dehydrogenase [NAD(+)] (Gpd1l, D3ZAP9); Glycerol-3-phosphate acyltransferase 2, mitochondrial (Gpat2, D3ZI76); 1-acylglycerol-3-phosphate O-acyltransferase 1; Lipin 2; Diacylglycerol O-acyltransferase 1 (Dgat1, Q9ERM3)

## Metabolites
Coenzyme A; DG(i-24:0/15:0/0:0); Dihydroxyacetone phosphate; Glycerol 3-phosphate; Hydrogen Ion; Isotetracosanoyl-CoA; Isotridecanoyl-CoA; LPA(i-24:0/0:0); NAD; NADH; PA(i-24:0/15:0); Pentadecanoyl-CoA; Phosphate; TG(i-24:0/15:0/i-13:0); Water

## Summary
A triglyceride (TG, triacylglycerol, TAG, or triacylglyceride) is an ester derived from glycerol and three fatty acids. Triglycerides are the main constituents of body fat in humans and other animals, as well as vegetable fat. They are also present in the blood to enable the bidirectional transference of adipose fat and blood glucose from the liver, and are a major component of human skin oils (Wikipedia). De novo biosynthesis of triglycerides is also known as the phosphatidic acid pathway, and it is mainly associated with the liver and adipose tissue. All membrane-localized enzymes are coloured dark green in the image. First, dihydroxyacetone phosphate (or glycerone phosphate) from glycolysis is used by the cytosolic enzyme glycerol-3-phosphate dehydrogenase [NAD(+)] to synthesize sn-glycerol 3-phosphate. Second, the mitochondrial outer membrane enzyme glycerol-3-phosphate acyltransferase esterifies an acyl-group to the sn-1 position of sn-glycerol 3-phosphate to form 1-acyl-sn-glycerol 3-phosphate (lysophosphatidic acid or LPA). The next three steps are localized to the endoplasmic reticulum membrane. The enzyme 1-acyl-sn-glycerol-3-phosphate acyltransferase converts LPA into phosphatidic acid (1,2-diacyl-sn-glycerol 3-phosphate) by esterifying an acyl-group to the sn-2 position of the glycerol backbone. Next, magnesium-dependent phosphatidate phosphatase catalyzes the conversion of phosphatidic acid into diacylglycerol. Last, the enzyme diacylglycerol O-acyltransferase synthesizes triacylglycerol from diacylglycerol and a fatty acyl-CoA.